Metabolic pathways - Sulfobacillus thermotolerans (part 4 of 7)
KEGG pathway sthr01100
Organism: Sulfobacillus thermotolerans (Prokaryotes > Bacteria > Clostridia > Sulfobacillus)
Genes are placed on KEGG's reference pathway by orthology. The organism may not use every step.

Pimeloyl-ACP biosynthesis, BioC-BioH pathway, malonyl-ACP => pimeloyl-ACP (module M00572, partly present):
1. Malonyl-[acyl-carrier protein] <=> Malonyl-[acp] methyl ester. Reaction R09543. No gene is listed for this step.
2. Malonyl-[acp] methyl ester <=> 3-Ketoglutaryl-[acp] methyl ester. Malonyl-[acp] methyl ester + Malonyl-[acyl-carrier protein] <=> 3-Ketoglutaryl-[acp] methyl ester + CO2 + Acyl-carrier protein (R10115, EC 2.3.1.179). Catalysed by 3-oxoacyl-[acyl-carrier-protein] synthase II: BXT84_09600, BXT84_11730.
3. 3-Ketoglutaryl-[acp] methyl ester <=> 3-Hydroxyglutaryl-[acp] methyl ester. 3-Ketoglutaryl-[acp] methyl ester + NADPH + H+ <=> 3-Hydroxyglutaryl-[acp] methyl ester + NADP+ (R10116, EC 1.1.1.100). Catalysed by 3-oxoacyl-[acyl-carrier protein] reductase: BXT84_03800, BXT84_05320, BXT84_06035, BXT84_07595, BXT84_08025, BXT84_11720, BXT84_11935, BXT84_15800.
4. 3-Hydroxyglutaryl-[acp] methyl ester <=> Enoylglutaryl-[acp] methyl ester. Reaction R10117. No gene is listed for this step.
5. Enoylglutaryl-[acp] methyl ester <=> Glutaryl-[acp] methyl ester. Enoylglutaryl-[acp] methyl ester + NADPH + H+ <=> Glutaryl-[acp] methyl ester + NADP+ (R10118, EC 1.3.1.10). Catalysed by enoyl-[acyl-carrier protein] reductase I: BXT84_10095.
6. Glutaryl-[acp] methyl ester <=> 3-Ketopimeloyl-[acp] methyl ester. Glutaryl-[acp] methyl ester + Malonyl-[acyl-carrier protein] <=> 3-Ketopimeloyl-[acp] methyl ester + CO2 + Acyl-carrier protein (R10119, EC 2.3.1.179). Catalysed by 3-oxoacyl-[acyl-carrier-protein] synthase II: BXT84_09600, BXT84_11730.
7. 3-Ketopimeloyl-[acp] methyl ester <=> 3-Hydroxypimeloyl-[acp] methyl ester. 3-Ketopimeloyl-[acp] methyl ester + NADPH + H+ <=> 3-Hydroxypimeloyl-[acp] methyl ester + NADP+ (R10120, EC 1.1.1.100). Catalysed by 3-oxoacyl-[acyl-carrier protein] reductase: BXT84_03800, BXT84_05320, BXT84_06035, BXT84_07595, BXT84_08025, BXT84_11720, BXT84_11935, BXT84_15800.
8. 3-Hydroxypimeloyl-[acp] methyl ester <=> Enoylpimeloyl-[acp] methyl ester. Reaction R10121. No gene is listed for this step.
9. Enoylpimeloyl-[acp] methyl ester <=> Pimeloyl-[acyl-carrier protein] methyl ester. Enoylpimeloyl-[acp] methyl ester + NADPH + H+ <=> Pimeloyl-[acyl-carrier protein] methyl ester + NADP+ (R10122, EC 1.3.1.10). Catalysed by enoyl-[acyl-carrier protein] reductase I: BXT84_10095.
10. Pimeloyl-[acyl-carrier protein] methyl ester <=> Pimeloyl-[acyl-carrier protein]. Reaction R09725. No gene is listed for this step.

Pyrimidine deoxyribonucleotide biosynthesis, UDP => dTTP (module M00938, partly present):
1. UDP <=> dUDP. Reaction R02018 (BXT84_12175), as in step 7 of module M00053.
2. dUDP <=> dUTP. Reaction R02331 (BXT84_06705), as in step 8 of module M00053.
3. dUTP <=> dUMP. dUTP + H2O <=> dUMP + Diphosphate (R02100, EC 3.6.1.23). Catalysed by dUTP diphosphatase: BXT84_06090.
4. dUMP <=> dTMP. Reaction R02101 or R06613. No gene is listed for this step.
5. dTMP <=> dTDP. ATP + dTMP <=> ADP + dTDP (R02094, EC 2.7.4.9). Catalysed by dTMP kinase: BXT84_01410, BXT84_05980, BXT84_05985.
6. dTDP <=> dTTP. ATP + dTDP <=> ADP + dTTP (R02093, EC 2.7.4.6). Catalysed by nucleoside-diphosphate kinase: BXT84_06705.

Ornithine-ammonia cycle (module M00978, partly present):
1. Ammonia <=> L-Glutamine. ATP + L-Glutamate + Ammonia <=> ADP + Orthophosphate + L-Glutamine (R00253, EC 6.3.1.2). Catalysed by glutamine synthetase: BXT84_04400, BXT84_04880.
2. L-Glutamine <=> Carbamoyl phosphate. 2 ATP + L-Glutamine + HCO3- + H2O <=> 2 ADP + Orthophosphate + L-Glutamate + Carbamoyl phosphate (R00575, EC 6.3.5.5). Catalysed by carbamoyl-phosphate synthase large subunit: BXT84_11130; carbamoyl-phosphate synthase small subunit: BXT84_11125.
3. Carbamoyl phosphate <=> L-Citrulline. Reaction R01398 (BXT84_02700), as in step 1 of module M00844.
4. L-Citrulline <=> N-(L-Arginino)succinate. Reaction R01954 (BXT84_04910), as in step 2 of module M00844.
5. N-(L-Arginino)succinate <=> L-Arginine. Reaction R01086 (BXT84_04915), as in step 3 of module M00844.
6. L-Arginine <=> CO2 + Ammonia. Reaction R13308. No gene is listed for this step.

Fatty acid biosynthesis, initiation (module M00082, partly present):
1. Acetyl-CoA <=> Malonyl-CoA. ATP + Acetyl-CoA + HCO3- <=> ADP + Orthophosphate + Malonyl-CoA (R00742, EC 6.4.1.2). Catalysed by acetyl-CoA carboxylase, biotin carboxylase subunit: BXT84_05830; acetyl-CoA carboxylase biotin carboxyl carrier protein: BXT84_09630.
2. Malonyl-CoA <=> Malonyl-[acyl-carrier protein]. Malonyl-CoA + Acyl-carrier protein <=> CoA + Malonyl-[acyl-carrier protein] (R01626, EC 2.3.1.39). Catalysed by [acyl-carrier-protein] S-malonyltransferase: BXT84_11715.
3. From the substrate of step 1: Acetyl-CoA <=> Acetyl-[acyl-carrier protein]. Reaction R01624. No gene is listed for this step.
4. Acetyl-[acyl-carrier protein] + Malonyl-[acyl-carrier protein] <=> Acetoacetyl-[acp]. Acetyl-[acyl-carrier protein] + Malonyl-[acyl-carrier protein] <=> Acetoacetyl-[acp] + CO2 + Acyl-carrier protein (R04355, EC 2.3.1.179). Catalysed by 3-oxoacyl-[acyl-carrier-protein] synthase II: BXT84_09600, BXT84_11730.
  Alternative to steps 3-4: Acetyl-CoA + Malonyl-[acyl-carrier protein] <=> Acetoacetyl-[acp]. Acetyl-CoA + Malonyl-[acyl-carrier protein] <=> Acetoacetyl-[acp] + CoA + CO2 (R10707, EC 2.3.1.180). Catalysed by 3-oxoacyl-[acyl-carrier-protein] synthase III: BXT84_11710.

Adenine ribonucleotide degradation, AMP => Urate (module M00958, partly present):
1. AMP <=> IMP. Reaction R00181. No gene is listed for this step.
2. IMP <=> Inosine. IMP + H2O <=> Inosine + Orthophosphate (R01126, EC 3.1.3.5). Catalysed by 5'/3'-nucleotidase: BXT84_06750, BXT84_13905.
3. From the substrate of step 1: AMP <=> Adenosine. AMP + H2O <=> Adenosine + Orthophosphate (R00183, EC 3.1.3.5). Catalysed by 5'/3'-nucleotidase: BXT84_06750, BXT84_13905.
4. Adenosine <=> Inosine. Adenosine + H2O <=> Inosine + Ammonia (R01560, EC 3.5.4.4). Catalysed by purine-nucleoside/S-methyl-5'-thioadenosine phosphorylase / adenosine deaminase: BXT84_11005.
5. Inosine <=> Hypoxanthine. Inosine + Orthophosphate <=> Hypoxanthine + alpha-D-Ribose 1-phosphate (R01863, EC 2.4.2.1). Catalysed by purine-nucleoside/S-methyl-5'-thioadenosine phosphorylase / adenosine deaminase: BXT84_11005.
6. Hypoxanthine <=> Xanthine. Reaction R01768 or R01769. No gene is listed for this step.
7. Xanthine <=> Urate. Reaction R02103 or R02107. No gene is listed for this step.

Phenylalanine biosynthesis, chorismate => phenylpyruvate => phenylalanine (module M00024, partly present):
1. Chorismate <=> Prephenate (R01715, EC 5.4.99.5). Catalysed by chorismate mutase: BXT84_06590.
2. Prephenate <=> Phenylpyruvate. Prephenate <=> Phenylpyruvate + H2O + CO2 (R01373, EC 4.2.1.51). Catalysed by prephenate dehydratase: BXT84_09790.
3. Phenylpyruvate <=> L-Phenylalanine. L-Phenylalanine + 2-Oxoglutarate <=> Phenylpyruvate + L-Glutamate (R00694, EC 2.6.1.1, 2.6.1.9). Catalysed by aspartate aminotransferase: BXT84_11220; histidinol-phosphate aminotransferase: BXT84_04390, BXT84_10415.

Tyrosine biosynthesis, chorismate => HPP => tyrosine (module M00025, partly present):
1. Chorismate <=> Prephenate. Reaction R01715 (BXT84_06590), as in step 1 of module M00024.
2. Prephenate <=> 3-(4-Hydroxyphenyl)pyruvate. Prephenate + NAD+ <=> 3-(4-Hydroxyphenyl)pyruvate + CO2 + NADH + H+ (R01728, EC 1.3.1.12). Catalysed by prephenate dehydrogenase: BXT84_11500.
3. 3-(4-Hydroxyphenyl)pyruvate <=> L-Tyrosine. L-Tyrosine + 2-Oxoglutarate <=> 3-(4-Hydroxyphenyl)pyruvate + L-Glutamate (R00734, EC 2.6.1.1, 2.6.1.9). Catalysed by aspartate aminotransferase: BXT84_11220; histidinol-phosphate aminotransferase: BXT84_04390, BXT84_10415.

Coenzyme M biosynthesis (module M00358, partly present):
1. Phosphoenolpyruvate <=> (2R)-O-Phospho-3-sulfolactate. (2R)-O-Phospho-3-sulfolactate <=> Sulfite + Phosphoenolpyruvate (R07476, EC 4.4.1.19). Catalysed by phosphosulfolactate synthase: BXT84_11625.
2. (2R)-O-Phospho-3-sulfolactate <=> (2R)-3-Sulfolactate. (2R)-O-Phospho-3-sulfolactate + H2O <=> (2R)-3-Sulfolactate + Orthophosphate (R05789, EC 3.1.3.71). Catalysed by 2-phosphosulfolactate phosphatase: BXT84_11630, BXT84_15620.
3. (2R)-3-Sulfolactate <=> 3-Sulfopyruvate. (2R)-3-Sulfolactate + NAD+ <=> 3-Sulfopyruvate + NADH + H+ (R07136, EC 1.1.1.37). Catalysed by malate dehydrogenase: BXT84_09900.
4. 3-Sulfopyruvate <=> Sulfoacetaldehyde. Reaction R05774. No gene is listed for this step.
5. Sulfoacetaldehyde <=> Coenzyme M. Reaction R09153. No gene is listed for this step.

C10-C20 isoprenoid biosynthesis, bacteria (module M00364, partly present):
1. Dimethylallyl diphosphate + Isopentenyl diphosphate <=> Geranyl diphosphate. Dimethylallyl diphosphate + Isopentenyl diphosphate <=> Diphosphate + Geranyl diphosphate (R01658, EC 2.5.1.1). Catalysed by geranylgeranyl diphosphate synthase, type II: BXT84_05860.
2. Geranyl diphosphate + Isopentenyl diphosphate <=> trans,trans-Farnesyl diphosphate. Geranyl diphosphate + Isopentenyl diphosphate <=> Diphosphate + trans,trans-Farnesyl diphosphate (R02003, EC 2.5.1.10). Catalysed by geranylgeranyl diphosphate synthase, type II: BXT84_05860.
3. trans,trans-Farnesyl diphosphate + Isopentenyl diphosphate <=> Geranylgeranyl diphosphate. trans,trans-Farnesyl diphosphate + Isopentenyl diphosphate <=> Diphosphate + Geranylgeranyl diphosphate (R02061, EC 2.5.1.29). Catalysed by geranylgeranyl diphosphate synthase, type II: BXT84_05860.

Methionine degradation (module M00035, partly present):
1. L-Methionine <=> S-Adenosyl-L-methionine. Orthophosphate + Diphosphate + S-Adenosyl-L-methionine <=> ATP + L-Methionine + H2O (R00177, EC 2.5.1.6). Catalysed by S-adenosylmethionine synthetase: BXT84_12950.
2. S-Adenosyl-L-methionine <=> S-Adenosyl-L-homocysteine. Reaction R04858. No gene is listed for this step.
3. S-Adenosyl-L-homocysteine <=> L-Homocysteine. S-Adenosyl-L-homocysteine + H2O <=> Adenosine + L-Homocysteine (R00192, EC 3.13.2.1). Catalysed by adenosylhomocysteinase: BXT84_06720.
4. L-Serine + L-Homocysteine <=> L-Cystathionine. L-Serine + L-Homocysteine <=> L-Cystathionine + H2O (R01290, EC 4.2.1.22). Catalysed by cystathionine beta-synthase: BXT84_12555.

Homoprotocatechuate degradation, homoprotocatechuate => 2-oxohept-3-enedioate (module M00533, partly present):
1. 3,4-Dihydroxyphenylacetate <=> 2-Hydroxy-5-carboxymethylmuconate semialdehyde. Reaction R03303. No gene is listed for this step.
2. 2-Hydroxy-5-carboxymethylmuconate semialdehyde <=> 5-Carboxymethyl-2-hydroxymuconate. 2-Hydroxy-5-carboxymethylmuconate semialdehyde + NAD+ + H2O <=> 5-Carboxymethyl-2-hydroxymuconate + NADH + H+ (R04418, EC 1.2.1.60). Catalysed by 5-carboxymethyl-2-hydroxymuconic-semialdehyde dehydrogenase: BXT84_13330.
3. 5-Carboxymethyl-2-hydroxymuconate <=> 5-Carboxy-2-oxohept-3-enedioate. Reaction R04379. No gene is listed for this step.
4. 5-Carboxy-2-oxohept-3-enedioate <=> 2-Hydroxyhepta-2,4-dienedioate. 5-Carboxy-2-oxohept-3-enedioate <=> 2-Hydroxyhepta-2,4-dienedioate + CO2 (R04380, EC 4.1.1.68). Catalysed by 5-oxopent-3-ene-1,2,5-tricarboxylate decarboxylase / 2-hydroxyhepta-2,4-diene-1,7-dioate isomerase: BXT84_13335.
5. 2-Hydroxyhepta-2,4-dienedioate <=> 2-Oxohept-3-enedioate. 2-Oxohept-3-enedioate <=> 2-Hydroxyhepta-2,4-dienedioate (R04134, EC 5.3.3.-). Catalysed by 5-oxopent-3-ene-1,2,5-tricarboxylate decarboxylase / 2-hydroxyhepta-2,4-diene-1,7-dioate isomerase: BXT84_13335.

Isoleucine biosynthesis, pyruvate => 2-oxobutanoate (module M00535, partly present):
1. Pyruvate <=> (R)-2-Methylmalate. Reaction R07399. No gene is listed for this step.
2. (R)-2-Methylmalate <=> 2-Methylmaleate. (R)-2-Methylmalate <=> 2-Methylmaleate + H2O (R03896, EC 4.2.1.35). Catalysed by 3-isopropylmalate/(R)-2-methylmalate dehydratase large subunit: BXT84_08425; 3-isopropylmalate/(R)-2-methylmalate dehydratase small subunit: BXT84_08420.
3. 2-Methylmaleate <=> D-erythro-3-Methylmalate. 2-Methylmaleate + H2O <=> D-erythro-3-Methylmalate (R03898, EC 4.2.1.35). Catalysed by 3-isopropylmalate/(R)-2-methylmalate dehydratase large subunit: BXT84_08425; 3-isopropylmalate/(R)-2-methylmalate dehydratase small subunit: BXT84_08420.
4. D-erythro-3-Methylmalate <=> 2-Oxobutanoate. 2-Oxobutanoate + CO2 + NADH + H+ <=> D-erythro-3-Methylmalate + NAD+ (R00994, EC 1.1.1.85). Catalysed by 3-isopropylmalate dehydrogenase: BXT84_09775.

Thiamine salvage pathway, HMP/HET => TMP (module M00899, partly present):
1. 5-(2-Hydroxyethyl)-4-methylthiazole <=> 4-Methyl-5-(2-phosphooxyethyl)thiazole. Reaction R04448. No gene is listed for this step.
2. New starting compound: 4-Amino-5-hydroxymethyl-2-methylpyrimidine <=> 4-Amino-2-methyl-5-(phosphooxymethyl)pyrimidine. ATP + 4-Amino-5-hydroxymethyl-2-methylpyrimidine <=> ADP + 4-Amino-2-methyl-5-(phosphooxymethyl)pyrimidine (R03471, EC 2.7.1.49). Catalysed by hydroxymethylpyrimidine/phosphomethylpyrimidine kinase: BXT84_09800.
3. 4-Amino-2-methyl-5-(phosphooxymethyl)pyrimidine <=> 4-Amino-5-hydroxymethyl-2-methylpyrimidine diphosphate. Reaction R04509 (BXT84_09800), as in step 7 of module M00895.
4. 4-Amino-5-hydroxymethyl-2-methylpyrimidine diphosphate + 4-Methyl-5-(2-phosphooxyethyl)thiazole <=> Thiamin monophosphate. 4-Amino-5-hydroxymethyl-2-methylpyrimidine diphosphate + 4-Methyl-5-(2-phosphooxyethyl)thiazole <=> Diphosphate + Thiamin monophosphate (R03223, EC 2.5.1.3). Catalysed by thiamine-phosphate pyrophosphorylase: BXT84_09805.

Sulfoquinovosyldiacylglycerol (SQDG) biosynthesis, glucose-1P => SQDG (module M01048, partly present):
1. D-Glucose 1-phosphate <=> UDP-glucose. Reaction R00289 (BXT84_01770), as in step 3 of module M00549.
2. UDP-glucose <=> UDP-6-sulfoquinovose. UDP-glucose + Sulfite <=> UDP-6-sulfoquinovose + H2O (R05775, EC 3.13.1.1). Catalysed by UDP-sulfoquinovose synthase: BXT84_13275.
3. UDP-6-sulfoquinovose + 1,2-Diacyl-sn-glycerol <=> Sulfoquinovosyldiacylglycerol. UDP-6-sulfoquinovose + 1,2-Diacyl-sn-glycerol <=> Sulfoquinovosyldiacylglycerol + UDP (R06867). Catalysed by sulfoquinovosyltransferase: BXT84_02785.

UDP-ManNAc3NAcA biosynthesis, UDP-GlcNAc => UDP-ManNAc3NAcA (module M01035, partly present):
1. UDP-N-acetyl-alpha-D-glucosamine <=> UDP-N-acetyl-2-amino-2-deoxy-D-glucuronate. UDP-N-acetyl-alpha-D-glucosamine + 2 NAD+ + H2O <=> UDP-N-acetyl-2-amino-2-deoxy-D-glucuronate + 2 NADH + 2 H+ (R00421, EC 1.1.1.136). Catalysed by UDP-N-acetyl-D-glucosamine dehydrogenase: BXT84_14990.
2. UDP-N-acetyl-2-amino-2-deoxy-D-glucuronate <=> UDP-2-acetamido-2-deoxy-alpha-D-ribo-hex-3-uluronate. UDP-N-acetyl-2-amino-2-deoxy-D-glucuronate + NAD+ <=> UDP-2-acetamido-2-deoxy-alpha-D-ribo-hex-3-uluronate + NADH + H+ (R10140, EC 1.1.1.335). Catalysed by UDP-N-acetyl-2-amino-2-deoxyglucuronate dehydrogenase: BXT84_14985.
3. UDP-2-acetamido-2-deoxy-alpha-D-ribo-hex-3-uluronate <=> UDP-2-acetamido-3-amino-2,3-dideoxy-alpha-D-glucuronate. Reaction R10141. No gene is listed for this step.
4. UDP-2-acetamido-3-amino-2,3-dideoxy-alpha-D-glucuronate <=> UDP-2,3-diacetamido-2,3-dideoxy-alpha-D-glucuronate. Reaction R10100. No gene is listed for this step.
5. UDP-2,3-diacetamido-2,3-dideoxy-alpha-D-glucuronate <=> UDP-2,3-diacetamido-2,3-dideoxy-alpha-D-mannuronate (R09600, EC 5.1.3.23). Catalysed by UDP-GlcNAc3NAcA epimerase: BXT84_14970.

Guanine ribonucleotide degradation, GMP => Urate (module M00959, partly present):
1. GMP <=> Guanosine. GMP + H2O <=> Guanosine + Orthophosphate (R01227, EC 3.1.3.5). Catalysed by 5'/3'-nucleotidase: BXT84_06750, BXT84_13905.
2. Guanosine <=> Guanine. Guanosine + Orthophosphate <=> Guanine + alpha-D-Ribose 1-phosphate (R02147, EC 2.4.2.1). Catalysed by purine-nucleoside/S-methyl-5'-thioadenosine phosphorylase / adenosine deaminase: BXT84_11005.
3. Guanine <=> Xanthine. Reaction R01676. No gene is listed for this step.
4. Xanthine <=> Urate. Reaction R02103 or R02107. No gene is listed for this step.

UDP-Xyl/L-Ara biosynthesis, UDP-Glc => UDP-Xyl => UDP-L-Ala (module M00997, partly present):
1. UDP-glucose <=> UDP-glucuronate. UDP-glucose + H2O + 2 NAD+ <=> UDP-glucuronate + 2 NADH + 2 H+ (R00286, EC 1.1.1.22). Catalysed by UDPglucose 6-dehydrogenase: BXT84_14835.
2. UDP-glucuronate <=> UDP-D-xylose. UDP-glucuronate <=> UDP-D-xylose + CO2 (R01384, EC 4.1.1.35). Catalysed by UDP-glucuronate decarboxylase: BXT84_14840.
3. UDP-D-xylose <=> UDP-L-arabinose. Reaction R01473. No gene is listed for this step.

Further reactions:
  Acetoacetyl-[acp] <=> (3R)-3-Hydroxybutanoyl-[acyl-carrier protein]. (3R)-3-Hydroxybutanoyl-[acyl-carrier protein] + NADP+ <=> Acetoacetyl-[acp] + NADPH + H+ (R04533, EC 1.1.1.100). Catalysed by 3-oxoacyl-[acyl-carrier protein] reductase: BXT84_03800, BXT84_05320, BXT84_06035, BXT84_07595, BXT84_08025, BXT84_11720, BXT84_11935, BXT84_15800.
  But-2-enoyl-[acyl-carrier protein] <=> Butyryl-[acp]. Butyryl-[acp] + NAD+ <=> But-2-enoyl-[acyl-carrier protein] + NADH + H+ (R04429, EC 1.3.1.9). Catalysed by enoyl-[acyl-carrier protein] reductase I: BXT84_10095.
  But-2-enoyl-[acyl-carrier protein] <=> Butyryl-[acp]. Butyryl-[acp] + NADP+ <=> But-2-enoyl-[acyl-carrier protein] + NADPH + H+ (R04430, EC 1.3.1.10). Catalysed by enoyl-[acyl-carrier protein] reductase I: BXT84_10095.
  Butyryl-[acp] + Malonyl-[acyl-carrier protein] <=> 3-Oxohexanoyl-[acp]. Butyryl-[acp] + Malonyl-[acyl-carrier protein] <=> 3-Oxohexanoyl-[acp] + CO2 + Acyl-carrier protein (R04952, EC 2.3.1.179). Catalysed by 3-oxoacyl-[acyl-carrier-protein] synthase II: BXT84_09600, BXT84_11730.
  3-Oxohexanoyl-[acp] <=> (3R)-3-Hydroxyhexanoyl-[acyl-carrier protein]. (3R)-3-Hydroxyhexanoyl-[acyl-carrier protein] + NADP+ <=> 3-Oxohexanoyl-[acp] + NADPH + H+ (R04953, EC 1.1.1.100). Catalysed by 3-oxoacyl-[acyl-carrier protein] reductase: BXT84_03800, BXT84_05320, BXT84_06035, BXT84_07595, BXT84_08025, BXT84_11720, BXT84_11935, BXT84_15800.
  trans-Hex-2-enoyl-[acp] <=> Hexanoyl-[acp]. Hexanoyl-[acp] + NAD+ <=> trans-Hex-2-enoyl-[acp] + NADH + H+ (R04955, EC 1.3.1.9). Catalysed by enoyl-[acyl-carrier protein] reductase I: BXT84_10095.
  trans-Hex-2-enoyl-[acp] <=> Hexanoyl-[acp]. Hexanoyl-[acp] + NADP+ <=> trans-Hex-2-enoyl-[acp] + NADPH + H+ (R04956, EC 1.3.1.10). Catalysed by enoyl-[acyl-carrier protein] reductase I: BXT84_10095.
  Hexanoyl-[acp] + Malonyl-[acyl-carrier protein] <=> 3-Oxooctanoyl-[acp]. Hexanoyl-[acp] + Malonyl-[acyl-carrier protein] <=> 3-Oxooctanoyl-[acp] + CO2 + Acyl-carrier protein (R04957, EC 2.3.1.179). Catalysed by 3-oxoacyl-[acyl-carrier-protein] synthase II: BXT84_09600, BXT84_11730.
  3-Oxooctanoyl-[acp] <=> (3R)-3-Hydroxyoctanoyl-[acyl-carrier protein]. (3R)-3-Hydroxyoctanoyl-[acyl-carrier protein] + NADP+ <=> 3-Oxooctanoyl-[acp] + NADPH + H+ (R04536, EC 1.1.1.100). Catalysed by 3-oxoacyl-[acyl-carrier protein] reductase: BXT84_03800, BXT84_05320, BXT84_06035, BXT84_07595, BXT84_08025, BXT84_11720, BXT84_11935, BXT84_15800.
  trans-Oct-2-enoyl-[acp] <=> Octanoyl-[acp]. Octanoyl-[acp] + NAD+ <=> trans-Oct-2-enoyl-[acp] + NADH + H+ (R04958, EC 1.3.1.9). Catalysed by enoyl-[acyl-carrier protein] reductase I: BXT84_10095.
  trans-Oct-2-enoyl-[acp] <=> Octanoyl-[acp]. Octanoyl-[acp] + NADP+ <=> trans-Oct-2-enoyl-[acp] + NADPH + H+ (R04959, EC 1.3.1.10). Catalysed by enoyl-[acyl-carrier protein] reductase I: BXT84_10095.
  Octanoyl-[acp] + Malonyl-[acyl-carrier protein] <=> 3-Oxodecanoyl-[acp]. Octanoyl-[acp] + Malonyl-[acyl-carrier protein] <=> 3-Oxodecanoyl-[acp] + CO2 + Acyl-carrier protein (R04960, EC 2.3.1.179). Catalysed by 3-oxoacyl-[acyl-carrier-protein] synthase II: BXT84_09600, BXT84_11730.
  3-Oxodecanoyl-[acp] <=> (3R)-3-Hydroxydecanoyl-[acyl-carrier protein]. (3R)-3-Hydroxydecanoyl-[acyl-carrier protein] + NADP+ <=> 3-Oxodecanoyl-[acp] + NADPH (R04534, EC 1.1.1.100). Catalysed by 3-oxoacyl-[acyl-carrier protein] reductase: BXT84_03800, BXT84_05320, BXT84_06035, BXT84_07595, BXT84_08025, BXT84_11720, BXT84_11935, BXT84_15800.
  trans-Dec-2-enoyl-[acp] <=> Decanoyl-[acp]. Decanoyl-[acp] + NAD+ <=> trans-Dec-2-enoyl-[acp] + NADH + H+ (R04961, EC 1.3.1.9). Catalysed by enoyl-[acyl-carrier protein] reductase I: BXT84_10095.
  trans-Dec-2-enoyl-[acp] <=> Decanoyl-[acp]. Decanoyl-[acp] + NADP+ <=> trans-Dec-2-enoyl-[acp] + NADPH + H+ (R04962, EC 1.3.1.10). Catalysed by enoyl-[acyl-carrier protein] reductase I: BXT84_10095.
  Decanoyl-[acp] + Malonyl-[acyl-carrier protein] <=> 3-Oxododecanoyl-[acp]. Decanoyl-[acp] + Malonyl-[acyl-carrier protein] <=> 3-Oxododecanoyl-[acp] + CO2 + Acyl-carrier protein (R04963, EC 2.3.1.179). Catalysed by 3-oxoacyl-[acyl-carrier-protein] synthase II: BXT84_09600, BXT84_11730.
  3-Oxododecanoyl-[acp] <=> (3R)-3-Hydroxydodecanoyl-[acyl-carrier protein]. (3R)-3-Hydroxydodecanoyl-[acyl-carrier protein] + NADP+ <=> 3-Oxododecanoyl-[acp] + NADPH + H+ (R04964, EC 1.1.1.100). Catalysed by 3-oxoacyl-[acyl-carrier protein] reductase: BXT84_03800, BXT84_05320, BXT84_06035, BXT84_07595, BXT84_08025, BXT84_11720, BXT84_11935, BXT84_15800.
  trans-Dodec-2-enoyl-[acp] <=> Dodecanoyl-[acyl-carrier protein]. Dodecanoyl-[acyl-carrier protein] + NAD+ <=> trans-Dodec-2-enoyl-[acp] + NADH + H+ (R04724, EC 1.3.1.9). Catalysed by enoyl-[acyl-carrier protein] reductase I: BXT84_10095.
  trans-Dodec-2-enoyl-[acp] <=> Dodecanoyl-[acyl-carrier protein]. Dodecanoyl-[acyl-carrier protein] + NADP+ <=> trans-Dodec-2-enoyl-[acp] + NADPH + H+ (R04725, EC 1.3.1.10). Catalysed by enoyl-[acyl-carrier protein] reductase I: BXT84_10095.
  Dodecanoyl-[acyl-carrier protein] + Malonyl-[acyl-carrier protein] <=> 3-Oxotetradecanoyl-[acp]. Dodecanoyl-[acyl-carrier protein] + Malonyl-[acyl-carrier protein] <=> 3-Oxotetradecanoyl-[acp] + CO2 + Acyl-carrier protein (R04726, EC 2.3.1.179). Catalysed by 3-oxoacyl-[acyl-carrier-protein] synthase II: BXT84_09600, BXT84_11730.
  3-Oxotetradecanoyl-[acp] <=> (3R)-3-Hydroxytetradecanoyl-[acyl-carrier protein]. (3R)-3-Hydroxytetradecanoyl-[acyl-carrier protein] + NADP+ <=> 3-Oxotetradecanoyl-[acp] + NADPH + H+ (R04566, EC 1.1.1.100). Catalysed by 3-oxoacyl-[acyl-carrier protein] reductase: BXT84_03800, BXT84_05320, BXT84_06035, BXT84_07595, BXT84_08025, BXT84_11720, BXT84_11935, BXT84_15800.
  trans-Tetradec-2-enoyl-[acp] <=> Tetradecanoyl-[acp]. Tetradecanoyl-[acp] + NAD+ <=> trans-Tetradec-2-enoyl-[acp] + NADH + H+ (R04966, EC 1.3.1.9). Catalysed by enoyl-[acyl-carrier protein] reductase I: BXT84_10095.
  trans-Tetradec-2-enoyl-[acp] <=> Tetradecanoyl-[acp]. Tetradecanoyl-[acp] + NADP+ <=> trans-Tetradec-2-enoyl-[acp] + NADPH + H+ (R04967, EC 1.3.1.10). Catalysed by enoyl-[acyl-carrier protein] reductase I: BXT84_10095.
  Tetradecanoyl-[acp] + Malonyl-[acyl-carrier protein] <=> 3-Oxohexadecanoyl-[acp]. Tetradecanoyl-[acp] + Malonyl-[acyl-carrier protein] <=> 3-Oxohexadecanoyl-[acp] + CO2 + Acyl-carrier protein (R04968, EC 2.3.1.179). Catalysed by 3-oxoacyl-[acyl-carrier-protein] synthase II: BXT84_09600, BXT84_11730.
  3-Oxohexadecanoyl-[acp] <=> (3R)-3-Hydroxypalmitoyl-[acyl-carrier protein]. (3R)-3-Hydroxypalmitoyl-[acyl-carrier protein] + NADP+ <=> 3-Oxohexadecanoyl-[acp] + NADPH + H+ (R04543, EC 1.1.1.100). Catalysed by 3-oxoacyl-[acyl-carrier protein] reductase: BXT84_03800, BXT84_05320, BXT84_06035, BXT84_07595, BXT84_08025, BXT84_11720, BXT84_11935, BXT84_15800.
  trans-Hexadec-2-enoyl-[acp] <=> Hexadecanoyl-[acp]. Hexadecanoyl-[acp] + NAD+ <=> trans-Hexadec-2-enoyl-[acp] + NADH + H+ (R04969, EC 1.3.1.9). Catalysed by enoyl-[acyl-carrier protein] reductase I: BXT84_10095.
  trans-Hexadec-2-enoyl-[acp] <=> Hexadecanoyl-[acp]. Hexadecanoyl-[acp] + NADP+ <=> trans-Hexadec-2-enoyl-[acp] + NADPH + H+ (R04970, EC 1.3.1.10). Catalysed by enoyl-[acyl-carrier protein] reductase I: BXT84_10095.
  3-Hydroxypropionyl-CoA <=> Propenoyl-CoA. 3-Hydroxypropionyl-CoA <=> Propenoyl-CoA + H2O (R03045, EC 4.2.1.17). Catalysed by enoyl-CoA hydratase: BXT84_12400.
  Propenoyl-CoA <=> Propanoyl-CoA. Propanoyl-CoA + NADP+ <=> Propenoyl-CoA + NADPH + H+ (R00919, EC 1.3.1.-). Catalysed by acrylyl-CoA reductase (NADPH): BXT84_08035.
  (R)-Methylmalonyl-CoA <=> Succinyl-CoA (R00833, EC 5.4.99.2). Catalysed by methylmalonyl-CoA mutase, N-terminal domain: BXT84_04505; methylmalonyl-CoA mutase, C-terminal domain: BXT84_05385.
  3-Oxo-OPC8-CoA <=> OPC6-CoA. OPC6-CoA + Acetyl-CoA <=> CoA + 3-Oxo-OPC8-CoA (R07891, EC 2.3.1.16). Catalysed by acetyl-CoA acyltransferase: BXT84_07390.
  3-Oxo-OPC6-CoA <=> OPC4-CoA. OPC4-CoA + Acetyl-CoA <=> CoA + 3-Oxo-OPC6-CoA (R07895, EC 2.3.1.16). Catalysed by acetyl-CoA acyltransferase: BXT84_07390.
  3-Oxo-OPC4-CoA <=> (+)-7-Isojasmonic acid CoA. (+)-7-Isojasmonic acid CoA + Acetyl-CoA <=> CoA + 3-Oxo-OPC4-CoA (R07899, EC 2.3.1.16). Catalysed by acetyl-CoA acyltransferase: BXT84_07390.
  Pyruvate <=> Phosphoenolpyruvate. ATP + Pyruvate + Orthophosphate <=> AMP + Phosphoenolpyruvate + Diphosphate (R00206, EC 2.7.9.1). Catalysed by pyruvate, orthophosphate dikinase: BXT84_04035.
  2-Oxoglutarate <=> L-Glutamate. L-Glutamate + NADP+ + H2O <=> 2-Oxoglutarate + Ammonia + NADPH + H+ (R00248, EC 1.4.1.13). Catalysed by glutamate synthase (NADPH) large chain: BXT84_12035.
  5'-Methylthioadenosine <=> S-Methyl-5-thio-D-ribose 1-phosphate. 5'-Methylthioadenosine + Orthophosphate <=> Adenine + S-Methyl-5-thio-D-ribose 1-phosphate (R01402, EC 2.4.2.28). Catalysed by purine-nucleoside/S-methyl-5'-thioadenosine phosphorylase / adenosine deaminase: BXT84_11005.
  S-Methyl-5-thio-D-ribose 1-phosphate <=> S-Methyl-5-thio-D-ribulose 1-phosphate (R04420, EC 5.3.1.23). Catalysed by methylthioribose-1-phosphate isomerase: BXT84_00205.
  (S)-3-Hydroxy-3-methylglutaryl-CoA <=> (R)-Mevalonate. (R)-Mevalonate + CoA + 2 NADP+ <=> (S)-3-Hydroxy-3-methylglutaryl-CoA + 2 NADPH + 2 H+ (R02082, EC 1.1.1.34). Catalysed by hydroxymethylglutaryl-CoA reductase (NADPH): BXT84_01365.
  5-Aminopentanoate <=> 5-Oxopentanoate. 5-Aminopentanoate + 2-Oxoglutarate <=> 5-Oxopentanoate + L-Glutamate (R02274, EC 2.6.1.48). Catalysed by 4-aminobutyrate aminotransferase / (S)-3-amino-2-methylpropionate transaminase / 5-aminovalerate transaminase: BXT84_12085.
  5-Oxopentanoate <=> Glutarate. 5-Oxopentanoate + NAD+ + H2O <=> Glutarate + NADH + H+ (R02401, EC 1.2.1.20). Catalysed by succinate-semialdehyde dehydrogenase / glutarate-semialdehyde dehydrogenase: gabD.
  Glutaryl-CoA <=> Crotonoyl-CoA. Glutaryl-CoA + Electron-transferring flavoprotein <=> Crotonoyl-CoA + Reduced electron-transferring flavoprotein + CO2 (R02488, EC 1.3.8.6). Catalysed by glutaryl-CoA dehydrogenase: BXT84_12090.
  D-Ribulose 1,5-bisphosphate <=> 2-Phosphoglycolate + 3-Phospho-D-glycerate. D-Ribulose 1,5-bisphosphate + Oxygen <=> 3-Phospho-D-glycerate + 2-Phosphoglycolate (R03140, EC 4.1.1.39). Catalysed by ribulose-bisphosphate carboxylase large chain: rbcL; ribulose-bisphosphate carboxylase small chain: BXT84_05420.
  Glycolate + Oxygen <=> Glyoxylate + Hydrogen peroxide (R00475, EC 1.1.3.15). Catalysed by glycolate dehydrogenase FAD-linked subunit: BXT84_05210, BXT84_10365, BXT84_12115, BXT84_12210; glycolate dehydrogenase FAD-binding subunit: BXT84_05200; glycolate dehydrogenase iron-sulfur subunit: BXT84_05205.
  Glyoxylate + L-Glutamate <=> 2-Oxoglutarate + Glycine. Glycine + 2-Oxoglutarate <=> Glyoxylate + L-Glutamate (R00372, EC 2.6.1.44). Catalysed by alanine-glyoxylate transaminase / serine-glyoxylate transaminase / serine-pyruvate transaminase: BXT84_08465.
  Glyoxylate <=> Glycine. L-Alanine + Glyoxylate <=> Pyruvate + Glycine (R00369, EC 2.6.1.44). Catalysed by alanine-glyoxylate transaminase / serine-glyoxylate transaminase / serine-pyruvate transaminase: BXT84_08465.
  Hydroxypyruvate <=> D-Glycerate. D-Glycerate + NADP+ <=> Hydroxypyruvate + NADPH + H+ (R01392, EC 1.1.1.79, 1.1.1.81). Catalysed by glyoxylate/hydroxypyruvate/2-ketogluconate reductase: BXT84_12590.
  Uridine <=> alpha-D-Ribose 1-phosphate. Uridine + Orthophosphate <=> Uracil + alpha-D-Ribose 1-phosphate (R01876, EC 2.4.2.2). Catalysed by pyrimidine-nucleoside phosphorylase: BXT84_07565.
  D-Ribulose 1-phosphate <=> Glycerone phosphate. D-Ribulose 1-phosphate <=> Glycerone phosphate + Glycolaldehyde (R12696, EC 4.1.2.17). Catalysed by L-fuculose-phosphate aldolase: BXT84_00385.
  2-Methoxy-6-all-trans-polyprenyl-1,4-benzoquinol <=> 5-Methoxy-2-methyl-3-(all-trans-polyprenyl)benzene-1,4-diol. S-Adenosyl-L-methionine + 2-Methoxy-6-all-trans-polyprenyl-1,4-benzoquinol <=> S-Adenosyl-L-homocysteine + 5-Methoxy-2-methyl-3-(all-trans-polyprenyl)benzene-1,4-diol (R09737, EC 2.1.1.201). Catalysed by demethylmenaquinone methyltransferase / 2-methoxy-6-polyprenyl-1,4-benzoquinol methylase: BXT84_09355.
  Xylitol <=> D-Xylulose. Xylitol + NAD+ <=> D-Xylulose + NADH + H+ (R01896, EC 1.1.1.14). Catalysed by L-iditol 2-dehydrogenase: BXT84_10570.
  D-Xylulose <=> D-Xylulose 5-phosphate. ATP + D-Xylulose <=> ADP + D-Xylulose 5-phosphate (R01639, EC 2.7.1.17). Catalysed by xylulokinase: BXT84_03360.
  trans-Cinnamate <=> cis-3-(3-Carboxyethenyl)-3,5-cyclohexadiene-1,2-diol. trans-Cinnamate + Oxygen + NADH + H+ <=> cis-3-(3-Carboxyethenyl)-3,5-cyclohexadiene-1,2-diol + NAD+ (R06783, EC 1.14.12.19). Catalysed by 3-phenylpropionate/trans-cinnamate dioxygenase ferredoxin reductase component: BXT84_06025.
  trans-3-Hydroxycinnamate <=> trans-2,3-Dihydroxycinnamate. trans-3-Hydroxycinnamate + Oxygen + NADH + H+ <=> trans-2,3-Dihydroxycinnamate + H2O + NAD+ (R06787, EC 1.14.13.127). Catalysed by 3-(3-hydroxy-phenyl)propionate hydroxylase: BXT84_09485.
  3-Hydroxy-L-kynurenine <=> 3-Hydroxyanthranilate. 3-Hydroxy-L-kynurenine + H2O <=> 3-Hydroxyanthranilate + L-Alanine (R02668, EC 3.7.1.3). Catalysed by kynureninase: BXT84_11055.
  Oxaloacetate <=> L-Aspartate. L-Aspartate + 2-Oxoglutarate <=> Oxaloacetate + L-Glutamate (R00355, EC 2.6.1.1). Catalysed by aspartate aminotransferase: BXT84_11220.
  Coenzyme M 7-mercaptoheptanoylthreonine-phosphate heterodisulfide <=> Coenzyme B + Coenzyme M. Coenzyme B + Coenzyme M + 2 Oxidized ferredoxin <=> Coenzyme M 7-mercaptoheptanoylthreonine-phosphate heterodisulfide + 2 Reduced ferredoxin + 2 H+ (R11931, EC 1.8.7.3). Catalysed by heterodisulfide reductase subunit A2: BXT84_01310; heterodisulfide reductase subunit B2: BXT84_01295, BXT84_01315, BXT84_06255; heterodisulfide reductase subunit C2: BXT84_01300, BXT84_01320, BXT84_06250.
